Butanoate metabolism - Enterococcus faecalis V583
KEGG pathway efa00650
Organism: Enterococcus faecalis V583 (Prokaryotes > Bacteria > Bacilli > Enterococcus)
Derived from the reference map by orthology, which does not show that the pathway is active here.
Class: Metabolism > Carbohydrate metabolism

Reactions:
* Acetoacetyl-CoA + Acetyl-CoA => (S)-3-Hydroxy-3-methylglutaryl-CoA. (S)-3-Hydroxy-3-methylglutaryl-CoA + CoA <=> Acetyl-CoA + H2O + Acetoacetyl-CoA (R01978, EC 2.3.3.10). Catalysed by hydroxymethylglutaryl-CoA synthase: EF1363.
* Pyruvate => Acetyl-CoA. Acetyl-CoA + Formate <=> CoA + Pyruvate (R00212, EC 2.3.1.54). Catalysed by formate C-acetyltransferase: pflB (EF1613).
* Pyruvate => (S)-2-Acetolactate. (S)-2-Acetolactate + CO2 <=> 2 Pyruvate (R00226, EC 2.2.1.6). Catalysed by acetolactate synthase I/II/III large subunit: EF1213.
* (S)-2-Acetolactate => (R)-Acetoin. (S)-2-Acetolactate <=> (R)-Acetoin + CO2 (R02948, EC 4.1.1.5). Catalysed by acetolactate decarboxylase: budA (EF1214).
* Pyruvate => Acetyl-CoA. 2 Reduced ferredoxin + Acetyl-CoA + CO2 + 2 H+ <=> 2 Oxidized ferredoxin + Pyruvate + CoA (R01196, EC 1.2.7.1). Catalysed by pyruvate-ferredoxin/flavodoxin oxidoreductase: EF2158, EF2559.
* Butanal => Butanoyl-CoA. Butanal + CoA + NAD+ <=> Butanoyl-CoA + NADH + H+ (R01172, EC 1.2.1.10). Catalysed by acetaldehyde dehydrogenase (acetylating): EF1624; acetaldehyde dehydrogenase / alcohol dehydrogenase: adhE (EF0900).
* Butanoyl-CoA <=> Butanoylphosphate. Butanoyl-CoA + Orthophosphate <=> CoA + Butanoylphosphate (R01174, EC 2.3.1.19). Catalysed by phosphate butyryltransferase: ptb (EF1663).
* Butanoic acid <=> Butanoylphosphate. ATP + Butanoic acid <=> ADP + Butanoylphosphate (R01688, EC 2.7.2.7). Catalysed by butyrate kinase: buk (EF1662).
* Glutaconyl-1-CoA => Crotonoyl-CoA. Glutaconyl-1-CoA <=> Crotonoyl-CoA + CO2 (R03028, EC 1.3.8.6, 7.2.4.5). Catalysed by carboxybiotin decarboxylase: EF3324; glutaconyl-CoA/methylmalonyl-CoA decarboxylase subunit gamma: EF3325.
